A KEGG organism pathway
Organism: Altererythrobacter epoxidivorans (Prokaryotes > Bacteria > Alphaproteobacteria > Altererythrobacter) (part 2 of 6)
Genes are placed on KEGG's reference pathway by orthology. The organism may not use every step.

## Reaction sequence 8
5. 2,3,4,5-Tetrahydrodipicolinate <=> N-Succinyl-2-L-amino-6-oxoheptanedioate. Succinyl-CoA + 2,3,4,5-Tetrahydrodipicolinate + H2O <=> CoA + N-Succinyl-2-L-amino-6-oxoheptanedioate (R04365, EC 2.3.1.117). Catalysed by 2,3,4,5-tetrahydropyridine-2,6-dicarboxylate N-succinyltransferase: AMC99_00418.
6. N-Succinyl-2-L-amino-6-oxoheptanedioate <=> N-Succinyl-LL-2,6-diaminoheptanedioate. N-Succinyl-LL-2,6-diaminoheptanedioate + 2-Oxoglutarate <=> N-Succinyl-2-L-amino-6-oxoheptanedioate + L-Glutamate (R04475, EC 2.6.1.17). Catalysed by acetylornithine/N-succinyldiaminopimelate aminotransferase: AMC99_02717.
7. N-Succinyl-LL-2,6-diaminoheptanedioate <=> LL-2,6-Diaminoheptanedioate. N-Succinyl-LL-2,6-diaminoheptanedioate + H2O <=> Succinate + LL-2,6-Diaminoheptanedioate (R02734, EC 3.5.1.18). Catalysed by succinyl-diaminopimelate desuccinylase: AMC99_00227.
8. LL-2,6-Diaminoheptanedioate <=> meso-2,6-Diaminoheptanedioate (R02735, EC 5.1.1.7). Catalysed by diaminopimelate epimerase: AMC99_00713.
9. meso-2,6-Diaminoheptanedioate <=> L-Lysine. meso-2,6-Diaminoheptanedioate <=> L-Lysine + CO2 (R00451, EC 4.1.1.20). Catalysed by diaminopimelate decarboxylase: AMC99_01301, AMC99_01799.

## Reaction sequence 9
1. ADP <=> dADP. dADP + Thioredoxin disulfide + H2O <=> Thioredoxin + ADP (R02017, EC 1.17.4.1). Catalysed by ribonucleoside-diphosphate reductase alpha chain: AMC99_02287; ribonucleoside-diphosphate reductase beta chain: AMC99_02282.
2. dADP <=> dATP. ATP + dADP <=> ADP + dATP (R01137, EC 2.7.4.6). Catalysed by nucleoside-diphosphate kinase: AMC99_00868.
3. New starting compound: GDP <=> dGDP. dGDP + Thioredoxin disulfide + H2O <=> GDP + Thioredoxin (R02019, EC 1.17.4.1). Catalysed by ribonucleoside-diphosphate reductase alpha chain: AMC99_02287; ribonucleoside-diphosphate reductase beta chain: AMC99_02282.
4. dGDP <=> dGTP. ATP + dGDP <=> ADP + dGTP (R01857, EC 2.7.4.6). Catalysed by nucleoside-diphosphate kinase: AMC99_00868.
5. New starting compound: CDP <=> dCDP. dCDP + Thioredoxin disulfide + H2O <=> Thioredoxin + CDP (R02024, EC 1.17.4.1). Catalysed by ribonucleoside-diphosphate reductase alpha chain: AMC99_02287; ribonucleoside-diphosphate reductase beta chain: AMC99_02282.
6. dCDP <=> dCTP. ATP + dCDP <=> ADP + dCTP (R02326, EC 2.7.4.6). Catalysed by nucleoside-diphosphate kinase: AMC99_00868.
7. New starting compound: UDP <=> dUDP. dUDP + Thioredoxin disulfide + H2O <=> Thioredoxin + UDP (R02018, EC 1.17.4.1). Catalysed by ribonucleoside-diphosphate reductase alpha chain: AMC99_02287; ribonucleoside-diphosphate reductase beta chain: AMC99_02282.
8. dUDP <=> dUTP. ATP + dUDP <=> ADP + dUTP (R02331, EC 2.7.4.6). Catalysed by nucleoside-diphosphate kinase: AMC99_00868.

## Reaction sequence 10
1. Oxaloacetate <=> Phosphoenolpyruvate. ATP + Oxaloacetate <=> ADP + Phosphoenolpyruvate + CO2 (R00341, EC 4.1.1.49). Catalysed by phosphoenolpyruvate carboxykinase (ATP): AMC99_01776.
2. Phosphoenolpyruvate <=> 2-Phospho-D-glycerate. 2-Phospho-D-glycerate <=> Phosphoenolpyruvate + H2O (R00658, EC 4.2.1.11). Catalysed by enolase 1/2/3: AMC99_01088.
3. 2-Phospho-D-glycerate <=> 3-Phospho-D-glycerate (R01518, EC 5.4.2.11). Catalysed by 2,3-bisphosphoglycerate-dependent phosphoglycerate mutase: AMC99_02652.
4. 3-Phospho-D-glycerate <=> 3-Phospho-D-glyceroyl phosphate. ATP + 3-Phospho-D-glycerate <=> ADP + 3-Phospho-D-glyceroyl phosphate (R01512, EC 2.7.2.3). Catalysed by phosphoglycerate kinase: AMC99_00984.
5. 3-Phospho-D-glyceroyl phosphate <=> D-Glyceraldehyde 3-phosphate. D-Glyceraldehyde 3-phosphate + Orthophosphate + NAD+ <=> 3-Phospho-D-glyceroyl phosphate + NADH + H+ (R01061, EC 1.2.1.12). Catalysed by glyceraldehyde 3-phosphate dehydrogenase (phosphorylating): AMC99_00983.
6. D-Glyceraldehyde 3-phosphate <=> Glycerone phosphate (R01015, EC 5.3.1.1). Catalysed by triosephosphate isomerase (TIM): AMC99_01222.
7. Glycerone phosphate + D-Glyceraldehyde 3-phosphate <=> D-Fructose 1,6-bisphosphate. D-Fructose 1,6-bisphosphate <=> Glycerone phosphate + D-Glyceraldehyde 3-phosphate (R01068, EC 4.1.2.13). Catalysed by fructose-bisphosphate aldolase, class I: AMC99_00986.
8. D-Fructose 1,6-bisphosphate <=> D-Fructose 6-phosphate. D-Fructose 1,6-bisphosphate + H2O <=> D-Fructose 6-phosphate + Orthophosphate (R00762, EC 3.1.3.11). Catalysed by fructose-1,6-bisphosphatase II / sedoheptulose-1,7-bisphosphatase: AMC99_02688.

## Reaction sequence 11
1. Phosphoenolpyruvate + D-Erythrose 4-phosphate <=> 2-Dehydro-3-deoxy-D-arabino-heptonate 7-phosphate. Phosphoenolpyruvate + D-Erythrose 4-phosphate + H2O <=> 2-Dehydro-3-deoxy-D-arabino-heptonate 7-phosphate + Orthophosphate (R01826, EC 2.5.1.54). Catalysed by 3-deoxy-7-phosphoheptulonate synthase: AMC99_01601.
2. 2-Dehydro-3-deoxy-D-arabino-heptonate 7-phosphate <=> 3-Dehydroquinate. 2-Dehydro-3-deoxy-D-arabino-heptonate 7-phosphate <=> 3-Dehydroquinate + Orthophosphate (R03083, EC 4.2.3.4). Catalysed by 3-dehydroquinate synthase: AMC99_00930.
3. 3-Dehydroquinate <=> 3-Dehydroshikimate. 3-Dehydroquinate <=> 3-Dehydroshikimate + H2O (R03084, EC 4.2.1.10). Catalysed by 3-dehydroquinate dehydratase II: AMC99_00648.
4. 3-Dehydroshikimate <=> Shikimate. Shikimate + NADP+ <=> 3-Dehydroshikimate + NADPH + H+ (R02413, EC 1.1.1.25). Catalysed by shikimate dehydrogenase: AMC99_02539.
5. Shikimate <=> Shikimate 3-phosphate. ATP + Shikimate <=> ADP + Shikimate 3-phosphate (R02412, EC 2.7.1.71). Catalysed by shikimate kinase: AMC99_00931.
6. Shikimate 3-phosphate <=> 5-O-(1-Carboxyvinyl)-3-phosphoshikimate. Phosphoenolpyruvate + Shikimate 3-phosphate <=> Orthophosphate + 5-O-(1-Carboxyvinyl)-3-phosphoshikimate (R03460, EC 2.5.1.19). Catalysed by 3-phosphoshikimate 1-carboxyvinyltransferase: AMC99_01419.
7. 5-O-(1-Carboxyvinyl)-3-phosphoshikimate <=> Chorismate. 5-O-(1-Carboxyvinyl)-3-phosphoshikimate <=> Chorismate + Orthophosphate (R01714, EC 4.2.3.5). Catalysed by chorismate synthase: AMC99_00264.

## Reaction sequence 12
1. D-Fructose 6-phosphate <=> D-Glucosamine 6-phosphate. L-Glutamine + D-Fructose 6-phosphate <=> L-Glutamate + D-Glucosamine 6-phosphate (R00768, EC 2.6.1.16). Catalysed by glutamine---fructose-6-phosphate transaminase (isomerizing): AMC99_01727.
2. D-Glucosamine 6-phosphate <=> alpha-D-Glucosamine 1-phosphate. alpha-D-Glucosamine 1-phosphate <=> D-Glucosamine 6-phosphate (R02060, EC 5.4.2.10). Catalysed by phosphoglucosamine mutase: AMC99_00304.
3. alpha-D-Glucosamine 1-phosphate <=> N-Acetyl-alpha-D-glucosamine 1-phosphate. Acetyl-CoA + alpha-D-Glucosamine 1-phosphate <=> CoA + N-Acetyl-alpha-D-glucosamine 1-phosphate (R05332, EC 2.3.1.157). Catalysed by bifunctional UDP-N-acetylglucosamine pyrophosphorylase / glucosamine-1-phosphate N-acetyltransferase: AMC99_01672.
4. N-Acetyl-alpha-D-glucosamine 1-phosphate <=> UDP-N-acetyl-alpha-D-glucosamine. UTP + N-Acetyl-alpha-D-glucosamine 1-phosphate <=> Diphosphate + UDP-N-acetyl-alpha-D-glucosamine (R00416, EC 2.7.7.23). Catalysed by bifunctional UDP-N-acetylglucosamine pyrophosphorylase / glucosamine-1-phosphate N-acetyltransferase: AMC99_01672.
5. UDP-N-acetyl-alpha-D-glucosamine <=> UDP-N-acetyl-3-(1-carboxyvinyl)-D-glucosamine. Phosphoenolpyruvate + UDP-N-acetyl-alpha-D-glucosamine <=> UDP-N-acetyl-3-(1-carboxyvinyl)-D-glucosamine + Orthophosphate (R00660, EC 2.5.1.7). Catalysed by UDP-N-acetylglucosamine 1-carboxyvinyltransferase: AMC99_02396.
6. UDP-N-acetyl-3-(1-carboxyvinyl)-D-glucosamine <=> UDP-N-acetylmuramate. UDP-N-acetylmuramate + NAD+ <=> UDP-N-acetyl-3-(1-carboxyvinyl)-D-glucosamine + NADH + H+ (R03191, EC 1.3.1.98). Catalysed by UDP-N-acetylmuramate dehydrogenase: AMC99_01863. Alternatively: UDP-N-acetylmuramate + NADP+ <=> UDP-N-acetyl-3-(1-carboxyvinyl)-D-glucosamine + NADPH + H+ (R03192, EC 1.3.1.98). Catalysed by UDP-N-acetylmuramate dehydrogenase: AMC99_01863.

## Reaction sequence 13
1. Chorismate <=> Anthranilate. Chorismate + Ammonia <=> Anthranilate + Pyruvate + H2O (R00985, EC 4.1.3.27). Catalysed by anthranilate synthase component I: AMC99_01224; anthranilate synthase component II: AMC99_01227. Alternatively: Chorismate + L-Glutamine <=> Anthranilate + Pyruvate + L-Glutamate (R00986, EC 4.1.3.27). Catalysed by anthranilate synthase component I: AMC99_01224; anthranilate synthase component II: AMC99_01227.
2. Anthranilate <=> N-(5-Phospho-D-ribosyl)anthranilate. N-(5-Phospho-D-ribosyl)anthranilate + Diphosphate <=> Anthranilate + 5-Phospho-alpha-D-ribose 1-diphosphate (R01073, EC 2.4.2.18). Catalysed by anthranilate phosphoribosyltransferase: AMC99_01228.
3. N-(5-Phospho-D-ribosyl)anthranilate <=> 1-(2-Carboxyphenylamino)-1-deoxy-D-ribulose 5-phosphate (R03509, EC 5.3.1.24). Catalysed by phosphoribosylanthranilate isomerase: AMC99_01440.
4. 1-(2-Carboxyphenylamino)-1-deoxy-D-ribulose 5-phosphate <=> Indoleglycerol phosphate. 1-(2-Carboxyphenylamino)-1-deoxy-D-ribulose 5-phosphate <=> Indoleglycerol phosphate + CO2 + H2O (R03508, EC 4.1.1.48). Catalysed by indole-3-glycerol phosphate synthase: AMC99_01229.
5. Indoleglycerol phosphate <=> L-Tryptophan. L-Serine + Indoleglycerol phosphate <=> L-Tryptophan + D-Glyceraldehyde 3-phosphate + H2O (R02722, EC 4.2.1.20). Catalysed by tryptophan synthase alpha chain: AMC99_01443; tryptophan synthase beta chain: AMC99_01441.

## Reaction sequence 14
1. Acetyl-CoA + Oxaloacetate <=> Citrate. Reaction R00351 (AMC99_01235), as in step 1 of reaction sequence 3.
2. Citrate <=> cis-Aconitate. Reaction R01325 (AMC99_00273), as in step 2 of reaction sequence 3.
3. cis-Aconitate <=> Isocitrate. Reaction R01900 (AMC99_00273), as in step 2 of reaction sequence 3.
4. Isocitrate <=> Glyoxylate. Isocitrate <=> Succinate + Glyoxylate (R00479, EC 4.1.3.1). Catalysed by isocitrate/methylisocitrate lyase: AMC99_01001.
5. Acetyl-CoA + Glyoxylate <=> (S)-Malate. (S)-Malate + CoA <=> Acetyl-CoA + H2O + Glyoxylate (R00472, EC 2.3.3.9). Catalysed by malate synthase: AMC99_00858.
6. (S)-Malate <=> Oxaloacetate. Reaction R00342 (AMC99_01505), as in step 10 of reaction sequence 3.

## Reaction sequence 15
1. L-Aspartate <=> 4-Phospho-L-aspartate. Reaction R00480 (AMC99_00010), as in step 1 of reaction sequence 8.
2. 4-Phospho-L-aspartate <=> L-Aspartate 4-semialdehyde. Reaction R02291 (AMC99_01408), as in step 2 of reaction sequence 8.
3. L-Aspartate 4-semialdehyde <=> L-Homoserine. L-Homoserine + NAD+ <=> L-Aspartate 4-semialdehyde + NADH + H+ (R01773, EC 1.1.1.3). Catalysed by homoserine dehydrogenase: AMC99_02686. Alternatively: L-Homoserine + NADP+ <=> L-Aspartate 4-semialdehyde + NADPH + H+ (R01775, EC 1.1.1.3). Catalysed by homoserine dehydrogenase: AMC99_02686.
4. L-Homoserine <=> O-Phospho-L-homoserine. ATP + L-Homoserine <=> ADP + O-Phospho-L-homoserine (R01771, EC 2.7.1.39). Catalysed by homoserine kinase type II: AMC99_01918.
5. O-Phospho-L-homoserine <=> L-Threonine. O-Phospho-L-homoserine + H2O <=> L-Threonine + Orthophosphate (R01466, EC 4.2.3.1). Catalysed by threonine synthase: AMC99_00573.

## Reaction sequence 16 (genes listed for only part of it)
1. Geranylgeranyl diphosphate <=> Prephytoene diphosphate. 2 Geranylgeranyl diphosphate <=> Diphosphate + Prephytoene diphosphate (R02065, EC 2.5.1.32). Catalysed by 15-cis-phytoene synthase: AMC99_00377, AMC99_01205.
2. Prephytoene diphosphate <=> 15-cis-Phytoene. Prephytoene diphosphate <=> Diphosphate + 15-cis-Phytoene (R04218, EC 2.5.1.32). Catalysed by 15-cis-phytoene synthase: AMC99_00377, AMC99_01205.
3. 15-cis-Phytoene <=> 15,9'-dicis-Phytofluene. Reaction R09653. No gene is listed for this step.
4. 15,9'-dicis-Phytofluene <=> 9,15,9'-tricis-zeta-Carotene. Reaction R09654. No gene is listed for this step.
5. 9,15,9'-tricis-zeta-Carotene <=> 9,9'-dicis-zeta-Carotene. Reaction R09655. No gene is listed for this step.
6. 9,9'-dicis-zeta-Carotene <=> 7,9,9'-tricis-Neurosporene. Reaction R09656. No gene is listed for this step.
7. 7,9,9'-tricis-Neurosporene <=> 7,9,7',9'-tetracis-Lycopene. Reaction R09658. No gene is listed for this step.
8. 7,9,7',9'-tetracis-Lycopene <=> Lycopene. Reaction R07512. No gene is listed for this step.
9. From the product of step 2: 15-cis-Phytoene <=> all-trans-Phytofluene. 15-cis-Phytoene + Acceptor <=> all-trans-Phytofluene + Reduced acceptor (R09692, EC 1.3.99.28, 1.3.99.29, 1.3.99.31). Catalysed by phytoene desaturase: AMC99_00379.
10. all-trans-Phytofluene <=> all-trans-zeta-Carotene. all-trans-Phytofluene + Acceptor <=> all-trans-zeta-Carotene + Reduced acceptor (R04787, EC 1.3.99.28, 1.3.99.29, 1.3.99.31). Catalysed by phytoene desaturase: AMC99_00379.
11. all-trans-zeta-Carotene <=> all-trans-Neurosporene. all-trans-zeta-Carotene + Reduced acceptor + Oxygen <=> all-trans-Neurosporene + 2 H2O + Acceptor (R04798, EC 1.3.99.26, 1.3.99.28, 1.3.99.31). Catalysed by phytoene desaturase: AMC99_00379.
12. all-trans-Neurosporene <=> Lycopene. all-trans-Neurosporene + Reduced acceptor + Oxygen <=> Lycopene + Acceptor + 2 H2O (R04800, EC 1.3.99.26, 1.3.99.31). Catalysed by phytoene desaturase: AMC99_00379.

## Reaction sequence 17
1. UDP <=> dUDP. Reaction R02018 (AMC99_02287, AMC99_02282), as in step 7 of reaction sequence 9.
2. dUDP <=> dUTP. Reaction R02331 (AMC99_00868), as in step 8 of reaction sequence 9.
3. dUTP <=> dUMP. dUTP + H2O <=> dUMP + Diphosphate (R02100, EC 3.6.1.23). Catalysed by dUTP diphosphatase: AMC99_00246.
4. dUMP <=> dTMP. dUMP + 5,10-Methylenetetrahydrofolate <=> Dihydrofolate + dTMP (R02101, EC 2.1.1.45). Catalysed by thymidylate synthase: AMC99_00973.
5. dTMP <=> dTDP. ATP + dTMP <=> ADP + dTDP (R02094, EC 2.7.4.9). Catalysed by dTMP kinase: AMC99_01179.
6. dTDP <=> dTTP. ATP + dTDP <=> ADP + dTTP (R02093, EC 2.7.4.6). Catalysed by nucleoside-diphosphate kinase: AMC99_00868.

## Reaction sequence 18
1. L-Glutamate <=> N-Acetyl-L-glutamate. Acetyl-CoA + L-Glutamate <=> CoA + N-Acetyl-L-glutamate (R00259, EC 2.3.1.1). Catalysed by glutamate N-acetyltransferase / amino-acid N-acetyltransferase: AMC99_00955.
2. N-Acetyl-L-glutamate <=> N-Acetyl-L-glutamate 5-phosphate. ATP + N-Acetyl-L-glutamate <=> ADP + N-Acetyl-L-glutamate 5-phosphate (R02649, EC 2.7.2.8). Catalysed by acetylglutamate kinase: AMC99_02277.
3. N-Acetyl-L-glutamate 5-phosphate <=> N-Acetyl-L-glutamate 5-semialdehyde. N-Acetyl-L-glutamate 5-semialdehyde + Orthophosphate + NADP+ <=> N-Acetyl-L-glutamate 5-phosphate + NADPH + H+ (R03443, EC 1.2.1.38). Catalysed by N-acetyl-gamma-glutamyl-phosphate reductase: AMC99_01890.
4. N-Acetyl-L-glutamate 5-semialdehyde <=> N-Acetylornithine. N-Acetylornithine + 2-Oxoglutarate <=> N-Acetyl-L-glutamate 5-semialdehyde + L-Glutamate (R02283, EC 2.6.1.11). Catalysed by acetylornithine/N-succinyldiaminopimelate aminotransferase: AMC99_02717.
5. N-Acetylornithine <=> L-Ornithine. N-Acetylornithine + L-Glutamate <=> L-Ornithine + N-Acetyl-L-glutamate (R02282, EC 2.3.1.35). Catalysed by glutamate N-acetyltransferase / amino-acid N-acetyltransferase: AMC99_00955.

## Reaction sequence 19
1. IMP <=> Xanthosine 5'-phosphate. IMP + NAD+ + H2O <=> Xanthosine 5'-phosphate + NADH + H+ (R01130, EC 1.1.1.205). Catalysed by IMP dehydrogenase: AMC99_01342.
2. Xanthosine 5'-phosphate <=> GMP. ATP + Xanthosine 5'-phosphate + Ammonia <=> AMP + Diphosphate + GMP (R01230, EC 6.3.5.2). Catalysed by GMP synthase (glutamine-hydrolysing): AMC99_02303. Alternatively: ATP + Xanthosine 5'-phosphate + L-Glutamine + H2O <=> AMP + Diphosphate + GMP + L-Glutamate (R01231, EC 6.3.5.2). Catalysed by GMP synthase (glutamine-hydrolysing): AMC99_02303.
3. GMP <=> GDP. ATP + GMP <=> ADP + GDP (R00332, EC 2.7.4.8). Catalysed by guanylate kinase: AMC99_00427.
4. GDP <=> GTP. ATP + GDP <=> ADP + GTP (R00330, EC 2.7.4.6). Catalysed by nucleoside-diphosphate kinase: AMC99_00868.

## Reaction sequence 20
1. UMP <=> UDP. ATP + UMP <=> ADP + UDP (R00158, EC 2.7.4.22). Catalysed by uridylate kinase: AMC99_00686.
2. UDP <=> UTP. ATP + UDP <=> ADP + UTP (R00156, EC 2.7.4.6). Catalysed by nucleoside-diphosphate kinase: AMC99_00868.
3. UTP <=> CTP. ATP + UTP + Ammonia <=> ADP + Orthophosphate + CTP (R00571, EC 6.3.4.2). Catalysed by CTP synthase: AMC99_01220. Alternatively: ATP + UTP + L-Glutamine + H2O <=> ADP + Orthophosphate + CTP + L-Glutamate (R00573, EC 6.3.4.2). Catalysed by CTP synthase: AMC99_01220.
4. CTP <=> CDP. ATP + CDP <=> ADP + CTP (R00570, EC 2.7.4.6). Catalysed by nucleoside-diphosphate kinase: AMC99_00868.

## Reaction sequence 21
1. L-Aspartate <=> Iminoaspartate. L-Aspartate + Oxygen <=> Iminoaspartate + Hydrogen peroxide (R00481, EC 1.4.3.16). Catalysed by L-aspartate oxidase: AMC99_02291.
2. Iminoaspartate <=> Quinolinate. Quinolinate + 2 H2O + Orthophosphate <=> Iminoaspartate + Glycerone phosphate (R04292, EC 2.5.1.72). Catalysed by quinolinate synthase: AMC99_02051.
3. Quinolinate <=> Nicotinate D-ribonucleotide. Nicotinate D-ribonucleotide + Diphosphate + CO2 <=> Quinolinate + 5-Phospho-alpha-D-ribose 1-diphosphate (R03348, EC 2.4.2.19). Catalysed by nicotinate-nucleotide pyrophosphorylase (carboxylating): AMC99_02474.
4. Nicotinate D-ribonucleotide <=> Deamino-NAD+. ATP + Nicotinate D-ribonucleotide <=> Diphosphate + Deamino-NAD+ (R03005, EC 2.7.7.18). Catalysed by nicotinate-nucleotide adenylyltransferase: AMC99_02588.
5. Deamino-NAD+ <=> NAD+. ATP + Deamino-NAD+ + L-Glutamine + H2O <=> AMP + Diphosphate + NAD+ + L-Glutamate (R00257, EC 6.3.5.1). Catalysed by NAD+ synthase (glutamine-hydrolysing): AMC99_01593.

## Reaction sequence 22
1. D-Fructose 6-phosphate + D-Glyceraldehyde 3-phosphate <=> D-Erythrose 4-phosphate + D-Xylulose 5-phosphate (R01067, EC 2.2.1.1). Catalysed by transketolase: AMC99_00982.
2. D-Erythrose 4-phosphate + D-Fructose 6-phosphate <=> Sedoheptulose 7-phosphate + D-Glyceraldehyde 3-phosphate. Sedoheptulose 7-phosphate + D-Glyceraldehyde 3-phosphate <=> D-Erythrose 4-phosphate + D-Fructose 6-phosphate (R08575, EC 2.2.1.2). Catalysed by transaldolase: AMC99_01649.
3. Sedoheptulose 7-phosphate + D-Glyceraldehyde 3-phosphate <=> D-Ribose 5-phosphate + D-Xylulose 5-phosphate (R01641, EC 2.2.1.1). Catalysed by transketolase: AMC99_00982.
4. D-Xylulose 5-phosphate <=> D-Ribulose 5-phosphate. D-Ribulose 5-phosphate <=> D-Xylulose 5-phosphate (R01529, EC 5.1.3.1). Catalysed by ribulose-phosphate 3-epimerase: AMC99_02446.
5. D-Ribulose 5-phosphate <=> D-Ribose 5-phosphate. D-Ribose 5-phosphate <=> D-Ribulose 5-phosphate (R01056, EC 5.3.1.6). Catalysed by ribose 5-phosphate isomerase B: AMC99_01074.

## Reaction sequence 23
1. Pantothenate <=> D-4'-Phosphopantothenate. ATP + Pantothenate <=> ADP + D-4'-Phosphopantothenate (R03018, EC 2.7.1.33). Catalysed by type III pantothenate kinase: AMC99_01244.
2. D-4'-Phosphopantothenate <=> (R)-4'-Phosphopantothenoyl-L-cysteine. CTP + D-4'-Phosphopantothenate + L-Cysteine <=> CMP + Diphosphate + (R)-4'-Phosphopantothenoyl-L-cysteine (R04231, EC 6.3.2.5). Catalysed by phosphopantothenoylcysteine decarboxylase / phosphopantothenate---cysteine ligase: AMC99_00245.
3. (R)-4'-Phosphopantothenoyl-L-cysteine <=> Pantetheine 4'-phosphate. (R)-4'-Phosphopantothenoyl-L-cysteine <=> Pantetheine 4'-phosphate + CO2 (R03269, EC 4.1.1.36). Catalysed by phosphopantothenoylcysteine decarboxylase / phosphopantothenate---cysteine ligase: AMC99_00245.
4. Pantetheine 4'-phosphate <=> Dephospho-CoA. ATP + Pantetheine 4'-phosphate <=> Diphosphate + Dephospho-CoA (R03035, EC 2.7.7.3). Catalysed by pantetheine-phosphate adenylyltransferase: AMC99_01058.
5. Dephospho-CoA <=> CoA. ATP + Dephospho-CoA <=> ADP + CoA (R00130, EC 2.7.1.24). Catalysed by dephospho-CoA kinase: AMC99_02538.

## Reaction sequence 24
1. GTP <=> (8S)-3',8-Cyclo-7,8-dihydroguanosine 5'-triphosphate. GTP + S-Adenosyl-L-methionine + Reduced acceptor <=> (8S)-3',8-Cyclo-7,8-dihydroguanosine 5'-triphosphate + 5'-Deoxyadenosine + L-Methionine + Acceptor (R09394, EC 4.1.99.22). Catalysed by GTP 3',8-cyclase: AMC99_00134, AMC99_00577.
2. (8S)-3',8-Cyclo-7,8-dihydroguanosine 5'-triphosphate <=> Precursor Z. (8S)-3',8-Cyclo-7,8-dihydroguanosine 5'-triphosphate + H2O <=> Precursor Z + Diphosphate (R11372, EC 4.6.1.17). Catalysed by cyclic pyranopterin monophosphate synthase: AMC99_01230.
3. Precursor Z <=> Molybdopterin. Precursor Z + 2 Thiocarboxy-[sulfur-carrier protein] <=> Molybdopterin + 2 Sulfur-carrier protein (R09395, EC 2.8.1.12). Catalysed by molybdopterin synthase catalytic subunit: AMC99_00136, AMC99_00579.
4. Molybdopterin <=> Adenylated molybdopterin. ATP + Molybdopterin <=> Diphosphate + Adenylated molybdopterin (R09726, EC 2.7.7.75). Catalysed by molybdopterin adenylyltransferase: AMC99_00137, AMC99_01316.
5. Adenylated molybdopterin <=> Molybdoenzyme molybdenum cofactor. Adenylated molybdopterin + Molybdate <=> Molybdoenzyme molybdenum cofactor + AMP + H2O (R09735, EC 2.10.1.1). Catalysed by molybdopterin molybdotransferase: AMC99_00138, AMC99_01231.

## Reaction sequence 25
1. IMP <=> N6-(1,2-Dicarboxyethyl)-AMP. GTP + IMP + L-Aspartate <=> GDP + Orthophosphate + N6-(1,2-Dicarboxyethyl)-AMP (R01135, EC 6.3.4.4). Catalysed by adenylosuccinate synthase: AMC99_01803.
2. N6-(1,2-Dicarboxyethyl)-AMP <=> AMP. N6-(1,2-Dicarboxyethyl)-AMP <=> Fumarate + AMP (R01083, EC 4.3.2.2). Catalysed by adenylosuccinate lyase: AMC99_01437.
3. AMP <=> ADP. ATP + AMP <=> 2 ADP (R00127, EC 2.7.4.3). Catalysed by adenylate kinase: AMC99_01524.
4. ADP <=> ATP. ATP + NDP <=> ADP + Nucleoside triphosphate (R00331, EC 2.7.4.6). Catalysed by nucleoside-diphosphate kinase: AMC99_00868.

## Reaction sequence 26
1. beta-D-Glucose 6-phosphate <=> D-Glucono-1,5-lactone 6-phosphate. beta-D-Glucose 6-phosphate + NADP+ <=> D-Glucono-1,5-lactone 6-phosphate + NADPH + H+ (R02736, EC 1.1.1.363, 1.1.1.49). Catalysed by glucose-6-phosphate 1-dehydrogenase: AMC99_02034.
2. D-Glucono-1,5-lactone 6-phosphate <=> 6-Phospho-D-gluconate. D-Glucono-1,5-lactone 6-phosphate + H2O <=> 6-Phospho-D-gluconate (R02035, EC 3.1.1.31). Catalysed by 6-phosphogluconolactonase: AMC99_00368.
3. 6-Phospho-D-gluconate <=> 2-Dehydro-3-deoxy-6-phospho-D-gluconate. 6-Phospho-D-gluconate <=> 2-Dehydro-3-deoxy-6-phospho-D-gluconate + H2O (R02036, EC 4.2.1.12). Catalysed by phosphogluconate dehydratase: AMC99_02035.
4. 2-Dehydro-3-deoxy-6-phospho-D-gluconate <=> D-Glyceraldehyde 3-phosphate + Pyruvate (R05605, EC 4.1.2.14). Catalysed by 2-dehydro-3-deoxyphosphogluconate aldolase / (4S)-4-hydroxy-2-oxoglutarate aldolase: AMC99_02037.

## Reaction sequence 27
1. Glycine + Lipoylprotein <=> [Protein]-S8-aminomethyldihydrolipoyllysine + CO2 (R03425, EC 1.4.4.2). Catalysed by glycine cleavage system P protein (glycine dehydrogenase) subunit 1: AMC99_00339; glycine cleavage system P protein (glycine dehydrogenase) subunit 2: AMC99_00340.
2. [Protein]-S8-aminomethyldihydrolipoyllysine + Tetrahydrofolate <=> Dihydrolipoylprotein + 5,10-Methylenetetrahydrofolate + Ammonia (R04125, EC 2.1.2.10). Catalysed by glycine cleavage system T protein (aminomethyltransferase): AMC99_00337.
3. Dihydrolipoylprotein <=> Lipoylprotein. Dihydrolipoylprotein + NAD+ <=> Lipoylprotein + NADH + H+ (R03815, EC 1.8.1.4). Catalysed by dihydrolipoyl dehydrogenase: AMC99_01173, AMC99_01509.
4. From the substrate of step 2: Glycine + Tetrahydrofolate <=> Ammonia + 5,10-Methylenetetrahydrofolate. Glycine + Tetrahydrofolate + NAD+ <=> 5,10-Methylenetetrahydrofolate + Ammonia + CO2 + NADH + H+ (R01221, EC 1.4.1.27). Catalysed by glycine cleavage system P protein (glycine dehydrogenase) subunit 1: AMC99_00339; glycine cleavage system P protein (glycine dehydrogenase) subunit 2: AMC99_00340; dihydrolipoyl dehydrogenase: AMC99_01173, AMC99_01509; glycine cleavage system T protein (aminomethyltransferase): AMC99_00337; glycine cleavage system H protein: AMC99_00338, AMC99_00773.

## Reaction sequence 28
1. 3-Methyl-2-oxobutanoic acid + Acetyl-CoA <=> alpha-Isopropylmalate. alpha-Isopropylmalate + CoA <=> Acetyl-CoA + 3-Methyl-2-oxobutanoic acid + H2O (R01213, EC 2.3.3.13). Catalysed by 2-isopropylmalate synthase: AMC99_01040.
2. alpha-Isopropylmalate => (2R,3S)-3-Isopropylmalate. alpha-Isopropylmalate <=> 2-Isopropylmaleate + H2O (R03968, EC 4.2.1.33). Catalysed by 3-isopropylmalate/(R)-2-methylmalate dehydratase large subunit: AMC99_01704; 3-isopropylmalate/(R)-2-methylmalate dehydratase small subunit: AMC99_01706. Then: (2R,3S)-3-Isopropylmalate <=> 2-Isopropylmaleate + H2O (R04001, EC 4.2.1.33). Catalysed by 3-isopropylmalate/(R)-2-methylmalate dehydratase large subunit: AMC99_01704; 3-isopropylmalate/(R)-2-methylmalate dehydratase small subunit: AMC99_01706.
3. (2R,3S)-3-Isopropylmalate <=> 4-Methyl-2-oxopentanoate. (2R,3S)-3-Isopropylmalate + NAD+ <=> (2S)-2-Isopropyl-3-oxosuccinate + NADH + H+ (R04426, EC 1.1.1.85). Catalysed by 3-isopropylmalate dehydrogenase: AMC99_01584. Then: 4-Methyl-2-oxopentanoate + CO2 <=> (2S)-2-Isopropyl-3-oxosuccinate (R01652). Non-enzymatic.

## Reaction sequence 29 (genes listed for only part of it)
1. Acetyl-CoA <=> Malonyl-CoA. ATP + Acetyl-CoA + HCO3- <=> ADP + Orthophosphate + Malonyl-CoA (R00742, EC 6.4.1.2). Catalysed by acetyl-CoA carboxylase, biotin carboxylase subunit: AMC99_00646; acetyl-CoA carboxylase carboxyl transferase subunit alpha: AMC99_00935; acetyl-CoA carboxylase carboxyl transferase subunit beta: AMC99_01444; acetyl-CoA carboxylase biotin carboxyl carrier protein: AMC99_00647.
2. Malonyl-CoA <=> Malonyl-[acyl-carrier protein]. Malonyl-CoA + Acyl-carrier protein <=> CoA + Malonyl-[acyl-carrier protein] (R01626, EC 2.3.1.39). Catalysed by [acyl-carrier-protein] S-malonyltransferase: AMC99_01385, AMC99_01676.
3. From the substrate of step 1: Acetyl-CoA <=> Acetyl-[acyl-carrier protein]. Reaction R01624. No gene is listed for this step.
4. Acetyl-[acyl-carrier protein] + Malonyl-[acyl-carrier protein] <=> Acetoacetyl-[acp]. Reaction R04355 (AMC99_00726), as in step 1 of reaction sequence 1.
Alternative to steps 3-4: Acetyl-CoA + Malonyl-[acyl-carrier protein] <=> Acetoacetyl-[acp]. Acetyl-CoA + Malonyl-[acyl-carrier protein] <=> Acetoacetyl-[acp] + CoA + CO2 (R10707, EC 2.3.1.180). Catalysed by 3-oxoacyl-[acyl-carrier-protein] synthase III: AMC99_01634.

## Reaction sequence 30
1. D-Glucose 1-phosphate <=> dTDP-glucose. dTTP + D-Glucose 1-phosphate <=> Diphosphate + dTDP-glucose (R02328, EC 2.7.7.24). Catalysed by glucose-1-phosphate thymidylyltransferase: AMC99_02599.
2. dTDP-glucose <=> dTDP-4-oxo-6-deoxy-D-glucose. dTDP-glucose <=> dTDP-4-oxo-6-deoxy-D-glucose + H2O (R06513, EC 4.2.1.46). Catalysed by dTDP-glucose 4,6-dehydratase: AMC99_02601.
3. dTDP-4-oxo-6-deoxy-D-glucose <=> dTDP-4-dehydro-beta-L-rhamnose (R06514, EC 5.1.3.13). Catalysed by dTDP-4-dehydrorhamnose 3,5-epimerase: AMC99_02602.
4. dTDP-4-dehydro-beta-L-rhamnose <=> dTDP-L-rhamnose. dTDP-L-rhamnose + NADP+ <=> dTDP-4-dehydro-beta-L-rhamnose + NADPH + H+ (R02777, EC 1.1.1.133). Catalysed by dTDP-4-dehydrorhamnose reductase: AMC99_02600.

## Reaction sequence 31
1. Octanoyl-[acp] <=> [Lipoyl-carrier protein E2]-N6-octanoyl-L-lysine. Octanoyl-[acp] + Lipoyl-carrier protein E2 <=> [Lipoyl-carrier protein E2]-N6-octanoyl-L-lysine + Acyl-carrier protein (R12427, EC 2.3.1.181). Catalysed by lipoyl(octanoyl) transferase: AMC99_02058.
2. [Lipoyl-carrier protein E2]-N6-octanoyl-L-lysine <=> Enzyme N6-(dihydrolipoyl)lysine. [Lipoyl-carrier protein E2]-N6-octanoyl-L-lysine + [Fe-S] cluster scaffold protein carrying a [4Fe-4S]2+ cluster + 2 S-Adenosyl-L-methionine + 2 Reduced [2Fe-2S] ferredoxin + 8 H+ <=> Enzyme N6-(dihydrolipoyl)lysine + [Fe-S] cluster scaffold protein + 2 Hydrogen sulfide + 4 Fe2+ + 2 L-Methionine + 2 5'-Deoxyadenosine + 2 Oxidized [2Fe-2S] ferredoxin (R12423, EC 2.8.1.8). Catalysed by lipoyl synthase: AMC99_01196.
3. From the substrate of step 1: Octanoyl-[acp] <=> [Glycine cleavage system H]-N6-octanoyl-L-lysine. Octanoyl-[acp] + Glycine cleavage system H <=> [Glycine cleavage system H]-N6-octanoyl-L-lysine + Acyl-carrier protein (R12428, EC 2.3.1.181). Catalysed by lipoyl(octanoyl) transferase: AMC99_02058.
4. [Glycine cleavage system H]-N6-octanoyl-L-lysine <=> Dihydrolipoylprotein. [Glycine cleavage system H]-N6-octanoyl-L-lysine + [Fe-S] cluster scaffold protein carrying a [4Fe-4S]2+ cluster + 2 S-Adenosyl-L-methionine + 2 Reduced [2Fe-2S] ferredoxin + 8 H+ <=> Dihydrolipoylprotein + [Fe-S] cluster scaffold protein + 2 Hydrogen sulfide + 4 Fe2+ + 2 L-Methionine + 2 5'-Deoxyadenosine + 2 Oxidized [2Fe-2S] ferredoxin (R12424, EC 2.8.1.8). Catalysed by lipoyl synthase: AMC99_01196.

## Reaction sequence 32
1. Lycopene <=> gamma-Carotene (R05341, EC 5.5.1.19). Catalysed by lycopene beta-cyclase: AMC99_00380.
2. gamma-Carotene <=> beta-Carotene (R03824, EC 5.5.1.19). Catalysed by lycopene beta-cyclase: AMC99_00380.
3. beta-Carotene => beta-Cryptoxanthin. beta-Carotene + 2 Reduced ferredoxin + H+ + Oxygen <=> beta-Cryptoxanthin + 2 Oxidized ferredoxin + H2O (R07558, EC 1.14.15.24). Catalysed by beta-carotene 3-hydroxylase: AMC99_01700.
4. beta-Cryptoxanthin => Zeaxanthin. beta-Cryptoxanthin + 2 Reduced ferredoxin + H+ + Oxygen <=> Zeaxanthin + 2 Oxidized ferredoxin + H2O (R07559, EC 1.14.15.24). Catalysed by beta-carotene 3-hydroxylase: AMC99_01700.

## Reaction sequence 33
1. 3-Phospho-D-glycerate <=> 3-Phosphonooxypyruvate. 3-Phospho-D-glycerate + NAD+ <=> 3-Phosphonooxypyruvate + NADH + H+ (R01513, EC 1.1.1.95). Catalysed by D-3-phosphoglycerate dehydrogenase / 2-oxoglutarate reductase: AMC99_01810.
2. 3-Phosphonooxypyruvate <=> O-Phospho-L-serine. O-Phospho-L-serine + 2-Oxoglutarate <=> 3-Phosphonooxypyruvate + L-Glutamate (R04173, EC 2.6.1.52). Catalysed by phosphoserine aminotransferase: AMC99_01811.
3. O-Phospho-L-serine <=> L-Serine. O-Phospho-L-serine + H2O <=> L-Serine + Orthophosphate (R00582, EC 3.1.3.3). Catalysed by phosphoserine phosphatase: AMC99_01050.

## Reaction sequence 34
1. Chorismate <=> Prephenate (R01715, EC 5.4.99.5). Catalysed by chorismate mutase: AMC99_00665.
2. Prephenate <=> Phenylpyruvate. Prephenate <=> Phenylpyruvate + H2O + CO2 (R01373, EC 4.2.1.51). Catalysed by prephenate dehydratase: AMC99_00294.
3. Phenylpyruvate <=> L-Phenylalanine. L-Phenylalanine + 2-Oxoglutarate <=> Phenylpyruvate + L-Glutamate (R00694, EC 2.6.1.57, 2.6.1.9). Catalysed by histidinol-phosphate aminotransferase: AMC99_02248; aromatic-amino-acid transaminase: AMC99_02149.

## Reaction sequence 35
1. Chorismate <=> Prephenate. Reaction R01715 (AMC99_00665), as in step 1 of reaction sequence 34.
2. Prephenate <=> L-Arogenate. Oxaloacetate + L-Arogenate <=> L-Aspartate + Prephenate (R01731, EC 2.6.1.57). Catalysed by aromatic-amino-acid transaminase: AMC99_02149.
3. L-Arogenate <=> L-Tyrosine. L-Arogenate + NAD+ <=> L-Tyrosine + CO2 + NADH + H+ (R00732, EC 1.3.1.43). Catalysed by cyclohexadieny/prephenate dehydrogenase: AMC99_02250.

## Reaction sequence 36
1. L-Glutamate <=> L-Glutamyl 5-phosphate. ATP + L-Glutamate <=> ADP + L-Glutamyl 5-phosphate (R00239, EC 2.7.2.11). Catalysed by glutamate 5-kinase: AMC99_01848, AMC99_02022.
2. L-Glutamyl 5-phosphate <=> L-Glutamate 5-semialdehyde. L-Glutamate 5-semialdehyde + Orthophosphate + NADP+ <=> L-Glutamyl 5-phosphate + NADPH + H+ (R03313, EC 1.2.1.41). Catalysed by glutamate-5-semialdehyde dehydrogenase: AMC99_02020, AMC99_02587.
3. L-Glutamate 5-semialdehyde <=> (S)-1-Pyrroline-5-carboxylate. L-Glutamate 5-semialdehyde <=> (S)-1-Pyrroline-5-carboxylate + H2O (R03314). Non-enzymatic.
4. (S)-1-Pyrroline-5-carboxylate <=> L-Proline. L-Proline + NADP+ <=> (S)-1-Pyrroline-5-carboxylate + NADPH + H+ (R01251, EC 1.5.1.2). Catalysed by pyrroline-5-carboxylate reductase: AMC99_01855, AMC99_02021.

## Reaction sequence 37
1. Propanoyl-CoA <=> (S)-Methylmalonyl-CoA. ATP + Propanoyl-CoA + HCO3- <=> ADP + Orthophosphate + (S)-Methylmalonyl-CoA (R01859, EC 6.4.1.3). Catalysed by propionyl-CoA carboxylase alpha subunit: AMC99_00926; propionyl-CoA carboxylase beta subunit: AMC99_00919.
2. (S)-Methylmalonyl-CoA <=> (R)-Methylmalonyl-CoA. (R)-Methylmalonyl-CoA <=> (S)-Methylmalonyl-CoA (R02765, EC 5.1.99.1). Catalysed by methylmalonyl-CoA/ethylmalonyl-CoA epimerase: AMC99_00920.
3. (R)-Methylmalonyl-CoA <=> Succinyl-CoA (R00833, EC 5.4.99.2). Catalysed by methylmalonyl-CoA mutase: AMC99_00923.

## Reaction sequence 38
1. Pyruvate + Thiamin diphosphate => 2-(alpha-Hydroxyethyl)thiamine diphosphate. Pyruvate + Thiamin diphosphate <=> 2-(alpha-Hydroxyethyl)thiamine diphosphate + CO2 (R00014, EC 1.2.4.1, 2.2.1.6). Catalysed by pyruvate dehydrogenase E1 component subunit alpha: AMC99_01210; pyruvate dehydrogenase E1 component subunit beta: AMC99_01209; acetolactate synthase I/II/III large subunit: AMC99_01048; acetolactate synthase I/III small subunit: AMC99_01047.
2. 2-(alpha-Hydroxyethyl)thiamine diphosphate + Enzyme N6-(lipoyl)lysine <=> [Dihydrolipoyllysine-residue acetyltransferase] S-acetyldihydrolipoyllysine + Thiamin diphosphate (R03270, EC 1.2.4.1). Catalysed by pyruvate dehydrogenase E1 component subunit alpha: AMC99_01210; pyruvate dehydrogenase E1 component subunit beta: AMC99_01209.
3. [Dihydrolipoyllysine-residue acetyltransferase] S-acetyldihydrolipoyllysine => Acetyl-CoA + Enzyme N6-(dihydrolipoyl)lysine. Acetyl-CoA + Enzyme N6-(dihydrolipoyl)lysine <=> CoA + [Dihydrolipoyllysine-residue acetyltransferase] S-acetyldihydrolipoyllysine (R02569, EC 2.3.1.12). Catalysed by pyruvate dehydrogenase E2 component (dihydrolipoyllysine-residue acetyltransferase): AMC99_01171.

Name of this pathway: Metabolic pathways - Altererythrobacter epoxidivorans
KEGG pathway aep01100
